uridine-5' in an organism or community that the file does not name
Subsystem of Oxford Tomato Core Model (ljs1002/Shameer-et-al-Predicting-metabolism-during-growth-by-osmotic-cell-expansion), a genome-scale metabolic model of an organism or community that the file does not name. It holds 4 reactions.

1. OROPRIBTRANS-RXN:Orotate phosphoribosyltransferase (OROPRIBTRANS_RXN_p), EC 2.4.2.10
   Orotate + 0.35 H+ + 0.2 aPRPP + 0.8 PRPP => 0.55 PPi + OROTIDINE-5-PHOSPHATE + 0.45 bPPI  (plastid)

2. OROTPDECARB-RXN:Orotidine-5'-phosphate decarboxylase (OROTPDECARB_RXN_p), EC 4.1.1.23
   H+ + OROTIDINE-5-PHOSPHATE => UMP + CARBON-DIOXIDE  (plastid)

3. ASPCARBTRANS-RXN:Aspartate carbamoyltransferase (ASPCARBTRANS_RXN_p), EC 2.1.3.2
   L-ASPARTATE + CARBAMOYL-P => Pi + H+ + CARBAMYUL-L-ASPARTATE  (plastid)

4. DIHYDROOROT-RXN:Dihydroorotase (DIHYDROOROT_RXN_p), EC 3.5.2.3
   H+ + CARBAMYUL-L-ASPARTATE => DI-H-OROTATE + H2O  (plastid)